Cardiolipin Biosynthesis CL(16:0/18:1(9Z)/18:2(9Z,12Z)/16:0) (SMP0068688, PW069701)

Organism: Mus musculus
Category: Metabolic

Description
Cardiolipin (CL) is an important component of the inner mitochondrial membrane where it constitutes about 20% of the total lipid composition. It is essential for the optimal function of numerous enzymes that are involved in mitochondrial energy metabolism (Wikipedia). Cardiolipin biosynthesis occurs mainly in the mitochondria, but there also exists an alternative synthesis route for CDP-diacylglycerol that takes place in the endoplasmic reticulum. This second route may supplement this pathway. All membrane-localized enzymes are coloured dark green in the image. First, dihydroxyacetone phosphate (or glycerone phosphate) from glycolysis is used by the cytosolic enzyme glycerol-3-phosphate dehydrogenase [NAD(+)] to synthesize sn-glycerol 3-phosphate. Second, the mitochondrial outer membrane enzyme glycerol-3-phosphate acyltransferase esterifies an acyl-group to the sn-1 position of sn-glycerol 3-phosphate to form 1-acyl-sn-glycerol 3-phosphate (lysophosphatidic acid or LPA). Third, the enzyme 1-acyl-sn-glycerol-3-phosphate acyltransferase converts LPA into phosphatidic acid (PA or 1,2-diacyl-sn-glycerol 3-phosphate) by esterifying an acyl-group to the sn-2 position of the glycerol backbone. PA is then transferred to the inner mitochondrial membrane to continue cardiolipin synthesis. Fourth, magnesium-dependent phosphatidate cytidylyltransferase catalyzes the conversion of PA into CDP-diacylglycerol. Fifth, CDP-diacylglycerol--glycerol-3-phosphate 3-phosphatidyltransferase synthesizes phosphatidylglycerophosphate (PGP). Sixth, phosphatidylglycerophosphatase and protein-tyrosine phosphatase dephosphorylates PGP to form phosphatidylglycerol (PG). Last, cardiolipin synthase catalyzes the synthesis of cardiolipin by transferring a phosphatidyl group from a second CDP-diacylglycerol to PG. It requires a divalent metal cation cofactor.

Reactions and transport
1. NADH + Dihydroxyacetone phosphate + Hydrogen Ion => NAD + Glycerol 3-phosphate; catalysed by Glycerol-3-phosphate dehydrogenase [NAD(+)], cytoplasmic (Gpd1)
2. Palmityl-CoA + Glycerol 3-phosphate => Coenzyme A + LPA(16:0/0:0); catalysed by Glycerol-3-phosphate acyltransferase 1, mitochondrial (Gpam)
3. Oleoyl-CoA + LPA(16:0/0:0) => Coenzyme A + PA(16:0/18:1(9Z)); catalysed by 1-acyl-sn-glycerol-3-phosphate acyltransferase epsilon (Agpat5)
4. Transport: PA(16:0/18:1(9Z)) [Mitochondrial Outer Membrane] => PA(16:0/18:1(9Z)) [Mitochondrial Inner Membrane]
5. PA(16:0/18:1(9Z)) + Cytidine triphosphate => CDP-DG(16:0/18:1(9Z)) + Pyrophosphate; catalysed by Phosphatidate cytidylyltransferase 2 (Cds2); EC 2.7.7.41
6. CDP-DG(16:0/18:1(9Z)) + Glycerol 3-phosphate => Cytidine monophosphate + PGP(16:0/18:1(9Z)); catalysed by CDP-diacylglycerol--glycerol-3-phosphate 3-phosphatidyltransferase, mitochondrial (Pgs1); EC 2.7.8.5
7. Water + PGP(16:0/18:1(9Z)) => PG(16:0/18:1(9Z)) + Phosphate; catalysed by Phosphatidylglycerophosphatase and protein-tyrosine phosphatase 1 (Ptpmt1)
8. PG(16:0/18:1(9Z)) + CDP-DG(18:2(9Z,12Z)/16:0) => Cytidine monophosphate + CL(16:0/18:1(9Z)/18:2(9Z,12Z)/16:0); catalysed by Cardiolipin synthase (CMP-forming) (Crls1)

Linked pathways
Glycolysis via Dihydroxyacetone phosphate

Proteins
Glycerol-3-phosphate acyltransferase 1, mitochondrial (Gpam, Q61586); Phosphatidylglycerophosphatase and protein-tyrosine phosphatase 1 (Ptpmt1, Q66GT5); CDP-diacylglycerol--glycerol-3-phosphate 3-phosphatidyltransferase, mitochondrial (Pgs1, Q8BHF7); Phosphatidate cytidylyltransferase 2 (Cds2, Q99L43); 1-acyl-sn-glycerol-3-phosphate acyltransferase epsilon (Agpat5, Q9D1E8); Cardiolipin synthase (CMP-forming) (Crls1, Q80ZM8); Glycerol-3-phosphate dehydrogenase [NAD(+)], cytoplasmic (Gpd1, P13707)

Metabolites
CDP-DG(16:0/18:1(9Z)); CDP-DG(18:2(9Z,12Z)/16:0); CL(16:0/18:1(9Z)/18:2(9Z,12Z)/16:0); Coenzyme A; Cytidine monophosphate; Cytidine triphosphate; Dihydroxyacetone phosphate; Glycerol 3-phosphate; Hydrogen Ion; LPA(16:0/0:0); NAD; NADH; Oleoyl-CoA; PA(16:0/18:1(9Z)); PG(16:0/18:1(9Z)); PGP(16:0/18:1(9Z)); Palmityl-CoA; Phosphate; Pyrophosphate; Water